Starch and sucrose metabolism - Selenomonas sp. TAMA-11512
KEGG pathway selm00500
Organism: Selenomonas sp. TAMA-11512 (Prokaryotes > Bacteria > other Bacillota > Selenomonas)
The steps and any description are KEGG's general ones. This genome's genes are matched to them by orthology.
Only part of this genome's gene assignments is listed here.
Class: Metabolism > Carbohydrate metabolism

[Glycogen biosynthesis, glucose-1P => glycogen/starch (module M00854, complete in this genome)]
Step 1: D-Glucose 1-phosphate => UDP-glucose. UTP + D-Glucose 1-phosphate <=> Diphosphate + UDP-glucose (R00289, EC 2.7.7.9). Catalysed by UTP--glucose-1-phosphate uridylyltransferase: galU (TAMA11512_20610).
Step 2: UDP-glucose => Amylose. Reaction R00292.
Step 3: From the substrate of step 1: D-Glucose 1-phosphate => ADP-glucose. ATP + D-Glucose 1-phosphate <=> Diphosphate + ADP-glucose (R00948, EC 2.7.7.27). Catalysed by glucose-1-phosphate adenylyltransferase: glgC (TAMA11512_07400), glgD (TAMA11512_07410).
Step 4: ADP-glucose => Amylose. ADP-glucose + Amylose <=> ADP + Amylose (R02421, EC 2.4.1.21). Catalysed by starch synthase: glgA (TAMA11512_07440).
Step 5: Amylose <=> Starch (R02110, EC 2.4.1.18). Catalysed by 1,4-alpha-glucan branching enzyme: glgB (TAMA11512_07430).

[Further reactions]
  Starch => D-Glucose 1-phosphate. Starch + Orthophosphate <=> Amylose + D-Glucose 1-phosphate (R02111, EC 2.4.1.1). Catalysed by glycogen phosphorylase: glgP (TAMA11512_07420).
  D-Glucose 1-phosphate => CDP-glucose. CTP + D-Glucose 1-phosphate <=> Diphosphate + CDP-glucose (R00956, EC 2.7.7.33). Catalysed by glucose-1-phosphate cytidylyltransferase: rfbF (TAMA11512_22080).
  D-Glucose => D-Glucose 6-phosphate. ATP + D-Glucose <=> ADP + D-Glucose 6-phosphate (R00299, EC 2.7.1.1). Catalysed by hexokinase: TAMA11512_10000, TAMA11512_17300.
  D-Glucose 6-phosphate <=> D-Fructose 6-phosphate (R00771, EC 5.3.1.9). Catalysed by glucose-6-phosphate isomerase: TAMA11512_20600.
  Maltose => D-Glucose. Maltose + H2O <=> 2 D-Glucose (R00028, EC 3.2.1.20). Catalysed by alpha-glucosidase: TAMA11512_10020.
  Maltose => Maltose 6'-phosphate. Protein N(pi)-phospho-L-histidine + Maltose <=> Protein histidine + Maltose 6'-phosphate (R04111, EC 2.7.1.208). Catalysed by alpha-glucoside PTS system EIICB component: TAMA11512_10030.
  Sucrose => D-Glucose + D-Fructose. Sucrose + H2O <=> D-Fructose + D-Glucose (R00801, EC 3.2.1.20, 3.2.1.26). Catalysed by alpha-glucosidase: TAMA11512_10020; beta-fructofuranosidase: TAMA11512_18780, sacA (TAMA11512_20090).
  D-Fructose => D-Fructose 6-phosphate. ATP + D-Fructose <=> ADP + D-Fructose 6-phosphate (R00760, EC 2.7.1.1). Catalysed by hexokinase: TAMA11512_10000, TAMA11512_17300.
  Sucrose => Sucrose 6-phosphate. Sucrose + Protein N(pi)-phospho-L-histidine <=> Sucrose 6-phosphate + Protein histidine (R00811, EC 2.7.1.211). Catalysed by sucrose PTS system EIIBCA or EIIBC component: TAMA11512_18790.
  Sucrose 6-phosphate => D-Fructose + D-Glucose 6-phosphate. Sucrose 6-phosphate + H2O <=> D-Fructose + D-Glucose 6-phosphate (R03921, EC 3.2.1.26). Catalysed by beta-fructofuranosidase: TAMA11512_18780, sacA.

[Modules complete in this genome]
  Glycogen biosynthesis, glucose-1P => glycogen/starch (M00854)
